A KEGG organism pathway
Organism: Numida meleagris (helmeted guineafowl) (Eukaryotes > Animals > Birds > Galliformes) (part 2 of 2)
The steps and any description are KEGG's general ones. This genome's genes are matched to them by orthology.

[Reaction sequence 2]
(25) Butanoyl-CoA <=> Crotonoyl-CoA. Butanoyl-CoA + FAD <=> FADH2 + Crotonoyl-CoA (R01175, EC 1.3.3.6, 1.3.8.1, 1.3.8.7). Catalysed by acyl-CoA oxidase: ACOX3, ACOX1; butyryl-CoA dehydrogenase: ACADS; acyl-CoA dehydrogenase: ACADM; short-chain 2-methylacyl-CoA dehydrogenase: ACADSB.
(26) Crotonoyl-CoA <=> (S)-3-Hydroxybutanoyl-CoA. (S)-3-Hydroxybutanoyl-CoA <=> Crotonoyl-CoA + H2O (R03026, EC 4.2.1.17). Catalysed by enoyl-CoA hydratase: ECHS1; enoyl-CoA hydratase / 3-hydroxyacyl-CoA dehydrogenase / 3,2-trans-enoyl-CoA isomerase: EHHADH; enoyl-CoA hydratase / long-chain 3-hydroxyacyl-CoA dehydrogenase: HADHA.
(27) (S)-3-Hydroxybutanoyl-CoA <=> Acetoacetyl-CoA. (S)-3-Hydroxybutanoyl-CoA + NAD+ <=> Acetoacetyl-CoA + NADH + H+ (R01975, EC 1.1.1.35). Catalysed by 3-hydroxyacyl-CoA dehydrogenase: HADH; enoyl-CoA hydratase / 3-hydroxyacyl-CoA dehydrogenase / 3,2-trans-enoyl-CoA isomerase: EHHADH.
(28) Acetoacetyl-CoA <=> Acetyl-CoA. 2 Acetyl-CoA <=> CoA + Acetoacetyl-CoA (R00238, EC 2.3.1.16, 2.3.1.9). Catalysed by acetyl-CoA C-acetyltransferase: ACAT1, ACAT2; acetyl-CoA acyltransferase 2: ACAA2; acetyl-CoA acyltransferase: HADHB; acetyl-CoA acyltransferase 1: ACAA1.

[Reaction sequence 3]
(1) Acyl-CoA + Acetyl-CoA => 3-Oxoacyl-CoA. Acyl-CoA + Acetyl-CoA <=> CoA + 3-Oxoacyl-CoA (R00391, EC 2.3.1.16). Catalysed by acetyl-CoA acyltransferase 2: ACAA2; acetyl-CoA acyltransferase: HADHB.
(2) 3-Oxoacyl-CoA => (3S)-3-Hydroxyacyl-CoA. (3S)-3-Hydroxyacyl-CoA + NAD+ <=> 3-Oxoacyl-CoA + NADH + H+ (R01778, EC 1.1.1.211, 1.1.1.35). Catalysed by 3-hydroxyacyl-CoA dehydrogenase: HADH; enoyl-CoA hydratase / long-chain 3-hydroxyacyl-CoA dehydrogenase: HADHA.
(3) (3S)-3-Hydroxyacyl-CoA => trans-2,3-Dehydroacyl-CoA. (3S)-3-Hydroxyacyl-CoA <=> trans-2,3-Dehydroacyl-CoA + H2O (R02685, EC 4.2.1.17). Catalysed by enoyl-CoA hydratase: ECHS1; enoyl-CoA hydratase / long-chain 3-hydroxyacyl-CoA dehydrogenase: HADHA.
(4) trans-2,3-Dehydroacyl-CoA => Acyl-CoA. Acyl-CoA + NADP+ <=> trans-2,3-Dehydroacyl-CoA + NADPH + H+ (R07162, EC 1.3.1.38). Catalysed by mitochondrial enoyl-[acyl-carrier protein] reductase / trans-2-enoyl-CoA reductase: MECR.
(5) From the substrate of step 1: Butanoyl-CoA + Acetyl-CoA <=> 3-Oxohexanoyl-CoA. Reaction R01177 (ACAT1, ACAT2, ACAA2, HADHB, ACAA1), as in step 24 of reaction sequence 2.
(6) 3-Oxohexanoyl-CoA <=> (S)-Hydroxyhexanoyl-CoA. Reaction R04748 (HADH, EHHADH, HADHA), as in step 23 of reaction sequence 2.
(7) (S)-Hydroxyhexanoyl-CoA <=> trans-Hex-2-enoyl-CoA. Reaction R04749 (ECHS1, EHHADH, HADHA), as in step 22 of reaction sequence 2.
(8) trans-Hex-2-enoyl-CoA => Hexanoyl-CoA. trans-Hex-2-enoyl-CoA + NADPH + H+ <=> Hexanoyl-CoA + NADP+ (R06985, EC 1.3.1.38). Catalysed by mitochondrial enoyl-[acyl-carrier protein] reductase / trans-2-enoyl-CoA reductase: MECR.
(9) Hexanoyl-CoA + Acetyl-CoA <=> 3-Oxooctanoyl-CoA. Reaction R04747 (ACAA2, HADHB, ACAA1), as in step 20 of reaction sequence 2.
(10) 3-Oxooctanoyl-CoA <=> (S)-3-Hydroxyoctanoyl-CoA. Reaction R04745 (HADH, EHHADH, HADHA), as in step 19 of reaction sequence 2.
(11) (S)-3-Hydroxyoctanoyl-CoA <=> trans-Oct-2-enoyl-CoA. Reaction R04746 (ECHS1, EHHADH, HADHA), as in step 18 of reaction sequence 2.
(12) trans-Oct-2-enoyl-CoA => Octanoyl-CoA. Octanoyl-CoA + NADP+ <=> trans-Oct-2-enoyl-CoA + NADPH + H+ (R03776, EC 1.3.1.38). Catalysed by mitochondrial enoyl-[acyl-carrier protein] reductase / trans-2-enoyl-CoA reductase: MECR.
(13) Octanoyl-CoA + Acetyl-CoA <=> 3-Oxodecanoyl-CoA. Reaction R03778 (ACAA2, HADHB, ACAA1), as in step 16 of reaction sequence 2.
(14) 3-Oxodecanoyl-CoA <=> (S)-Hydroxydecanoyl-CoA. Reaction R04743 (HADH, EHHADH, HADHA), as in step 15 of reaction sequence 2.
(15) (S)-Hydroxydecanoyl-CoA <=> trans-Dec-2-enoyl-CoA. Reaction R04744 (ECHS1, EHHADH, HADHA), as in step 14 of reaction sequence 2.
(16) trans-Dec-2-enoyl-CoA => Decanoyl-CoA. Decanoyl-CoA + NADP+ <=> trans-Dec-2-enoyl-CoA + NADPH + H+ (R04753, EC 1.3.1.38). Catalysed by mitochondrial enoyl-[acyl-carrier protein] reductase / trans-2-enoyl-CoA reductase: MECR.
(17) Decanoyl-CoA + Acetyl-CoA <=> 3-Oxododecanoyl-CoA. Reaction R04742 (ACAA2, HADHB, ACAA1), as in step 12 of reaction sequence 2.
(18) 3-Oxododecanoyl-CoA <=> (S)-3-Hydroxydodecanoyl-CoA. Reaction R04741 (HADH, EHHADH, HADHA), as in step 11 of reaction sequence 2.
(19) (S)-3-Hydroxydodecanoyl-CoA <=> 2-trans-Dodecenoyl-CoA. Reaction R04170 (ECHS1, EHHADH, HADHA), as in step 10 of reaction sequence 2.
(20) 2-trans-Dodecenoyl-CoA => Lauroyl-CoA. Lauroyl-CoA + NADP+ <=> 2-trans-Dodecenoyl-CoA + NADPH + H+ (R03856, EC 1.3.1.38). Catalysed by mitochondrial enoyl-[acyl-carrier protein] reductase / trans-2-enoyl-CoA reductase: MECR.
(21) Lauroyl-CoA + Acetyl-CoA <=> 3-Oxotetradecanoyl-CoA. Reaction R03858 (ACAA2, HADHB, ACAA1), as in step 8 of reaction sequence 2.
(22) 3-Oxotetradecanoyl-CoA <=> (S)-3-Hydroxytetradecanoyl-CoA. Reaction R04739 (HADH, EHHADH, HADHA), as in step 7 of reaction sequence 2.
(23) (S)-3-Hydroxytetradecanoyl-CoA <=> trans-Tetradec-2-enoyl-CoA. Reaction R04740 (ECHS1, EHHADH, HADHA), as in step 6 of reaction sequence 2.
(24) trans-Tetradec-2-enoyl-CoA => Tetradecanoyl-CoA. Tetradecanoyl-CoA + NADP+ <=> trans-Tetradec-2-enoyl-CoA + NADPH + H+ (R03989, EC 1.3.1.38). Catalysed by mitochondrial enoyl-[acyl-carrier protein] reductase / trans-2-enoyl-CoA reductase: MECR.
(25) Tetradecanoyl-CoA + Acetyl-CoA <=> 3-Oxopalmitoyl-CoA. Reaction R03991 (ACAA2, HADHB, ACAA1), as in step 4 of reaction sequence 2.
(26) 3-Oxopalmitoyl-CoA <=> (S)-3-Hydroxyhexadecanoyl-CoA. Reaction R04737 (HADH, EHHADH, HADHA), as in step 3 of reaction sequence 2.
(27) (S)-3-Hydroxyhexadecanoyl-CoA <=> trans-Hexadec-2-enoyl-CoA. Reaction R04738 (ECHS1, EHHADH, HADHA), as in step 2 of reaction sequence 2.
(28) trans-Hexadec-2-enoyl-CoA => Palmitoyl-CoA. Palmitoyl-CoA + NADP+ <=> trans-Hexadec-2-enoyl-CoA + NADPH + H+ (R01278, EC 1.3.1.38). Catalysed by mitochondrial enoyl-[acyl-carrier protein] reductase / trans-2-enoyl-CoA reductase: MECR.

[Reaction sequence 4]
(1) (6Z,9Z,12Z,15Z,18Z,21Z)-Tetracosahexaenoyl-CoA => (2E,6Z,9Z,12Z,15Z,18Z,21Z)-Tetracosaheptaenoyl-CoA. (6Z,9Z,12Z,15Z,18Z,21Z)-Tetracosahexaenoyl-CoA + Oxygen <=> (2E,6Z,9Z,12Z,15Z,18Z,21Z)-Tetracosaheptaenoyl-CoA + Hydrogen peroxide (R07934, EC 1.3.3.6). Catalysed by acyl-CoA oxidase: ACOX3, ACOX1.
(2) (2E,6Z,9Z,12Z,15Z,18Z,21Z)-Tetracosaheptaenoyl-CoA => (3R,6Z,9Z,12Z,15Z,18Z,21Z)-3-Hydroxytetracosahexaenoyl-CoA. (3R,6Z,9Z,12Z,15Z,18Z,21Z)-3-Hydroxytetracosahexaenoyl-CoA <=> (2E,6Z,9Z,12Z,15Z,18Z,21Z)-Tetracosaheptaenoyl-CoA + H2O (R07935, EC 4.2.1.119). Catalysed by (3R)-3-hydroxyacyl-CoA dehydrogenase / 3a,7a,12a-trihydroxy-5b-cholest-24-enoyl-CoA hydratase / enoyl-CoA hydratase 2: HSD17B4 (110389447).
(3) (3R,6Z,9Z,12Z,15Z,18Z,21Z)-3-Hydroxytetracosahexaenoyl-CoA => (6Z,9Z,12Z,15Z,18Z,21Z)-3-Oxotetracosahexaenoyl-CoA. (3R,6Z,9Z,12Z,15Z,18Z,21Z)-3-Hydroxytetracosahexaenoyl-CoA + NAD+ <=> (6Z,9Z,12Z,15Z,18Z,21Z)-3-Oxotetracosahexaenoyl-CoA + NADH + H+ (R07936, EC 1.1.1.-). Catalysed by (3R)-3-hydroxyacyl-CoA dehydrogenase / 3a,7a,12a-trihydroxy-5b-cholest-24-enoyl-CoA hydratase / enoyl-CoA hydratase 2: HSD17B4.
(4) (6Z,9Z,12Z,15Z,18Z,21Z)-3-Oxotetracosahexaenoyl-CoA => (4Z,7Z,10Z,13Z,16Z,19Z)-Docosahexaenoyl-CoA. (4Z,7Z,10Z,13Z,16Z,19Z)-Docosahexaenoyl-CoA + Acetyl-CoA <=> CoA + (6Z,9Z,12Z,15Z,18Z,21Z)-3-Oxotetracosahexaenoyl-CoA (R07937, EC 2.3.1.16, 2.3.1.176). Catalysed by acetyl-CoA acyltransferase 1: ACAA1; sterol carrier protein 2: SCP2 (110402526).
(5) New starting compound: (6Z,9Z,12Z,15Z,18Z)-Tetracosapentaenoyl-CoA => (2E,6Z,9Z,12Z,15Z,18Z)-Tetracosahexaenoyl-CoA. (6Z,9Z,12Z,15Z,18Z)-Tetracosapentaenoyl-CoA + Oxygen <=> (2E,6Z,9Z,12Z,15Z,18Z)-Tetracosahexaenoyl-CoA + Hydrogen peroxide (R07950, EC 1.3.3.6). Catalysed by acyl-CoA oxidase: ACOX3, ACOX1.
(6) (2E,6Z,9Z,12Z,15Z,18Z)-Tetracosahexaenoyl-CoA => (3R,6Z,9Z,12Z,15Z,18Z)-3-Hydroxytetracosapentaenoyl-CoA. (3R,6Z,9Z,12Z,15Z,18Z)-3-Hydroxytetracosapentaenoyl-CoA <=> (2E,6Z,9Z,12Z,15Z,18Z)-Tetracosahexaenoyl-CoA + H2O (R07951, EC 4.2.1.119). Catalysed by (3R)-3-hydroxyacyl-CoA dehydrogenase / 3a,7a,12a-trihydroxy-5b-cholest-24-enoyl-CoA hydratase / enoyl-CoA hydratase 2: HSD17B4.
(7) (3R,6Z,9Z,12Z,15Z,18Z)-3-Hydroxytetracosapentaenoyl-CoA => (6Z,9Z,12Z,15Z,18Z)-3-Oxotetracosapentaenoyl-CoA. (3R,6Z,9Z,12Z,15Z,18Z)-3-Hydroxytetracosapentaenoyl-CoA + NAD+ <=> (6Z,9Z,12Z,15Z,18Z)-3-Oxotetracosapentaenoyl-CoA + NADH + H+ (R07952, EC 1.1.1.-). Catalysed by (3R)-3-hydroxyacyl-CoA dehydrogenase / 3a,7a,12a-trihydroxy-5b-cholest-24-enoyl-CoA hydratase / enoyl-CoA hydratase 2: HSD17B4.
(8) (6Z,9Z,12Z,15Z,18Z)-3-Oxotetracosapentaenoyl-CoA => (4Z,7Z,10Z,13Z,16Z)-Docosapentaenoyl-CoA. (4Z,7Z,10Z,13Z,16Z)-Docosapentaenoyl-CoA + Acetyl-CoA <=> CoA + (6Z,9Z,12Z,15Z,18Z)-3-Oxotetracosapentaenoyl-CoA (R07953, EC 2.3.1.16, 2.3.1.176). Catalysed by acetyl-CoA acyltransferase 1: ACAA1; sterol carrier protein 2: SCP2.

[Reaction sequence 5]
(1) Acetyl-CoA => Malonyl-CoA. ATP + Acetyl-CoA + HCO3- <=> ADP + Orthophosphate + Malonyl-CoA (R00742, EC 6.4.1.2). Catalysed by acetyl-CoA carboxylase / biotin carboxylase 1: ACACA (110407726).
(2) Malonyl-CoA => Malonyl-[acyl-carrier protein]. Malonyl-CoA + Acyl-carrier protein <=> CoA + Malonyl-[acyl-carrier protein] (R01626, EC 2.3.1.39, 2.3.1.85). Catalysed by [acyl-carrier-protein] S-malonyltransferase: MCAT (110396742); fatty acid synthase, animal type: FASN.
(3) From the substrate of step 1: Acetyl-CoA => Acetyl-[acyl-carrier protein]. Acetyl-CoA + Acyl-carrier protein <=> CoA + Acetyl-[acyl-carrier protein] (R01624, EC 2.3.1.85). Catalysed by fatty acid synthase, animal type: FASN.
(4) Acetyl-[acyl-carrier protein] + Malonyl-[acyl-carrier protein] => Acetoacetyl-[acp]. Reaction R04355 (FASN, OXSM), as in step 1 of reaction sequence 1.

[Further reactions]
- Hexadecanoic acid => Palmitoyl-CoA. ATP + Hexadecanoic acid + CoA <=> AMP + Palmitoyl-CoA + Diphosphate (R01280, EC 6.2.1.3). Catalysed by long-chain-fatty-acid---CoA ligase: ACSL1 (110397286), ACSL3 (110398218), ACSL5 (110399954), ACSL4 (110403013), ACSL6 (110405316); long-chain-fatty-acid---CoA ligase: ACSBG2 (110388834), ACSBG1 (110403498).
- Hexadecanoyl-[acp] => Hexadecanoic acid. Hexadecanoyl-[acp] + H2O <=> Acyl-carrier protein + Hexadecanoic acid (R01706, EC 2.3.1.85). Catalysed by fatty acid synthase, animal type: FASN.
- Hexadecanoyl-[acp] => 3-Oxostearoyl-[acp]. Hexadecanoyl-[acp] + Malonyl-[acyl-carrier protein] <=> 3-Oxostearoyl-[acp] + Acyl-carrier protein + CO2 (R07762, EC 2.3.1.179, 2.3.1.199). Catalysed by 3-oxoacyl-[acyl-carrier-protein] synthase II: OXSM; elongation of very long chain fatty acids protein 6: ELOVL6 (110397832), ELOVL3 (110400096).
- Palmitoyl-CoA => Hexadecanoic acid. Palmitoyl-CoA + H2O <=> CoA + Hexadecanoic acid (R01274, EC 3.1.2.22). Catalysed by palmitoyl-protein thioesterase: PPT1 (110387306).
- Palmitoyl-CoA => 3-Oxostearoyl-CoA. Malonyl-CoA + Palmitoyl-CoA <=> 3-Oxostearoyl-CoA + CoA + CO2 (R07758, EC 2.3.1.199). Catalysed by elongation of very long chain fatty acids protein 6: ELOVL6, ELOVL3.
- 3-Oxostearoyl-CoA => 3-Hydroxyoctadecanoyl-CoA. 3-Oxostearoyl-CoA + NADPH + H+ <=> 3-Hydroxyoctadecanoyl-CoA + NADP+ (R07759, EC 1.1.1.330). Catalysed by 17beta-estradiol 17-dehydrogenase / very-long-chain 3-oxoacyl-CoA reductase: HSD17B12 (110402080).
- 3-Hydroxyoctadecanoyl-CoA => (2E)-Octadecenoyl-CoA. 3-Hydroxyoctadecanoyl-CoA <=> (2E)-Octadecenoyl-CoA + H2O (R07760, EC 4.2.1.134). Catalysed by very-long-chain (3R)-3-hydroxyacyl-CoA dehydratase: HACD4 (110390053), HACD1 (110394384), HACD2 (110400605), HACD3 (110404032).
- (2E)-Octadecenoyl-CoA => Stearoyl-CoA. (2E)-Octadecenoyl-CoA + NADPH + H+ <=> Stearoyl-CoA + NADP+ (R07761, EC 1.3.1.93). Catalysed by very-long-chain enoyl-CoA reductase: TECR (110402349).
- Links Stearoyl-CoA and Oleoyl-CoA. Stearoyl-CoA + 2 Ferrocytochrome b5 + Oxygen + 2 H+ <=> Oleoyl-CoA + 2 Ferricytochrome b5 + 2 H2O (R02222, EC 1.14.19.1). Catalysed by stearoyl-CoA desaturase (Delta-9 desaturase): SCD5 (110399023), SCD (110399975).
- Linoleoyl-CoA => gamma-Linolenoyl-CoA. Linoleoyl-CoA + 2 Ferrocytochrome b5 + Oxygen + 2 H+ <=> gamma-Linolenoyl-CoA + 2 Ferricytochrome b5 + 2 H2O (R03814, EC 1.14.19.3). Catalysed by acyl-CoA 6-desaturase (Delta-6 desaturase): FADS2 (110400735).
- (9Z,12Z,15Z)-Octadecatrienoyl-CoA => (6Z,9Z,12Z,15Z)-Octadecatetraenoyl-CoA. (9Z,12Z,15Z)-Octadecatrienoyl-CoA + 2 Ferrocytochrome b5 + Oxygen + 2 H+ <=> (6Z,9Z,12Z,15Z)-Octadecatetraenoyl-CoA + 2 Ferricytochrome b5 + 2 H2O (R07933, EC 1.14.19.3). Catalysed by acyl-CoA 6-desaturase (Delta-6 desaturase): FADS2.
- Oleoyl-CoA => (6Z,9Z)-Octadecadienoyl-CoA. Oleoyl-CoA + 2 Ferrocytochrome b5 + Oxygen + 2 H+ <=> (6Z,9Z)-Octadecadienoyl-CoA + 2 Ferricytochrome b5 + 2 H2O (R12167, EC 1.14.19.3). Catalysed by acyl-CoA 6-desaturase (Delta-6 desaturase): FADS2.
- L-Palmitoylcarnitine => Palmitoyl-CoA. Palmitoyl-CoA + L-Carnitine <=> CoA + L-Palmitoylcarnitine (R01923, EC 2.3.1.21). Catalysed by carnitine O-palmitoyltransferase 1, liver isoform: CPT1A (110401227); carnitine O-palmitoyltransferase 2: CPT2 (110402524); carnitine O-palmitoyltransferase 1, muscle isoform: 110391425.
- (9Z,12Z,15Z,18Z,21Z)-Tetracosapentaenoyl-CoA => (6Z,9Z,12Z,15Z,18Z,21Z)-Tetracosahexaenoyl-CoA. (9Z,12Z,15Z,18Z,21Z)-Tetracosapentaenoyl-CoA + 2 Ferrocytochrome b5 + Oxygen + 2 H+ <=> (6Z,9Z,12Z,15Z,18Z,21Z)-Tetracosahexaenoyl-CoA + 2 Ferricytochrome b5 + 2 H2O (R11110, EC 1.14.19.3). Catalysed by acyl-CoA 6-desaturase (Delta-6 desaturase): FADS2.
- (9Z,12Z,15Z,18Z)-Tetracosatetraenoyl-CoA => (6Z,9Z,12Z,15Z,18Z)-Tetracosapentaenoyl-CoA. (9Z,12Z,15Z,18Z)-Tetracosatetraenoyl-CoA + 2 Ferrocytochrome b5 + Oxygen + 2 H+ <=> (6Z,9Z,12Z,15Z,18Z)-Tetracosapentaenoyl-CoA + 2 Ferricytochrome b5 + 2 H2O (R11111, EC 1.14.19.3). Catalysed by acyl-CoA 6-desaturase (Delta-6 desaturase): FADS2.
- Icosenoyl-CoA => (8Z,11Z)-Icosadienoyl-CoA. Icosenoyl-CoA + 2 Ferrocytochrome b5 + Oxygen + 2 H+ <=> (8Z,11Z)-Icosadienoyl-CoA + 2 Ferricytochrome b5 + 2 H2O (R12168, EC 1.14.19.3). Catalysed by acyl-CoA 6-desaturase (Delta-6 desaturase): FADS2.
- (8Z,11Z)-Icosadienoyl-CoA => (5Z,8Z,11Z)-Icosatrienoyl-CoA. (8Z,11Z)-Icosadienoyl-CoA + 2 Ferrocytochrome b5 + Oxygen + 2 H+ <=> (5Z,8Z,11Z)-Icosatrienoyl-CoA + 2 Ferricytochrome b5 + 2 H2O (R12169, EC 1.14.19.44). Catalysed by acyl-CoA (8-3)-desaturase (Delta-5 desaturase): 110400732, 110400736, FADS1 (110401255).
- (11Z,14Z,17Z)-Icosatrienoyl-CoA => (8Z,11Z,14Z,17Z)-Icosatetraenoyl-CoA. (11Z,14Z,17Z)-Icosatrienoyl-CoA + 2 Ferrocytochrome b5 + Oxygen + 2 H+ <=> (8Z,11Z,14Z,17Z)-Icosatetraenoyl-CoA + 2 Ferricytochrome b5 + 2 H2O (R12170, EC 1.14.19.3). Catalysed by acyl-CoA 6-desaturase (Delta-6 desaturase): FADS2.
- (8Z,11Z,14Z,17Z)-Icosatetraenoyl-CoA => (5Z,8Z,11Z,14Z,17Z)-Icosapentaenoyl-CoA. (8Z,11Z,14Z,17Z)-Icosatetraenoyl-CoA + 2 Ferrocytochrome b5 + Oxygen + 2 H+ <=> (5Z,8Z,11Z,14Z,17Z)-Icosapentaenoyl-CoA + 2 Ferricytochrome b5 + 2 H2O (R11060, EC 1.14.19.44). Catalysed by acyl-CoA (8-3)-desaturase (Delta-5 desaturase): 110400732, 110400736, FADS1.
- (11Z,14Z)-Icosadienoyl-CoA => 8,11,14-Eicosatrienoyl-CoA. (11Z,14Z)-Icosadienoyl-CoA + 2 Ferrocytochrome b5 + Oxygen + 2 H+ <=> 8,11,14-Eicosatrienoyl-CoA + 2 Ferricytochrome b5 + 2 H2O (R12171, EC 1.14.19.3). Catalysed by acyl-CoA 6-desaturase (Delta-6 desaturase): FADS2.
- 8,11,14-Eicosatrienoyl-CoA => Arachidonyl-CoA. 8,11,14-Eicosatrienoyl-CoA + 2 Ferrocytochrome b5 + Oxygen + 2 H+ <=> Arachidonyl-CoA + 2 Ferricytochrome b5 + 2 H2O (R11059, EC 1.14.19.44). Catalysed by acyl-CoA (8-3)-desaturase (Delta-5 desaturase): 110400732, 110400736, FADS1.
- Malonate => Malonyl-CoA. ATP + Malonate + CoA <=> AMP + Diphosphate + Malonyl-CoA (R12300, EC 6.2.1.76, 6.2.1.-). Catalysed by malonyl-CoA/methylmalonyl-CoA synthetase: ACSF3 (110404322).

[Other genes on the map]
- ELOVL2 (110394508): elongation of very long chain fatty acids protein 2 [K10205; EC 2.3.1.199]
- ELOVL5 (110396020): elongation of very long chain fatty acids protein 5 [K10244; EC 2.3.1.199]
- ELOVL1 (110402577): elongation of very long chain fatty acids protein 1 [K10247; EC 2.3.1.199]
- ELOVL4 (110396530): elongation of very long chain fatty acids protein 4 [K10249; EC 2.3.1.199]
- ELOVL7 (110389646): elongation of very long chain fatty acids protein 7 [K10250; EC 2.3.1.199]

The pathway described above: Fatty acid metabolism - Numida meleagris (helmeted guineafowl)
KEGG pathway nmel01212

[Modules complete in this genome]
- beta-Oxidation, acyl-CoA synthesis (M00086)
- Fatty acid elongation in endoplasmic reticulum (M00415)
- Fatty acid biosynthesis, initiation (M00082)
- Fatty acid biosynthesis, elongation (M00083)
- Fatty acid elongation in mitochondria (M00085)
- beta-Oxidation (M00087)
- beta-Oxidation, peroxisome, VLCFA (M00861)
